Cardiolipin Biosynthesis CL(18:0/22:6(4Z,7Z,10Z,13Z,16Z,19Z)/18:0/22:6(4Z,7Z,10Z,13Z,16Z,19Z)) (SMP0078581, PW079597)

Organism: Bos taurus
Category: Metabolic

Description
Cardiolipin (CL) is an important component of the inner mitochondrial membrane where it constitutes about 20% of the total lipid composition. It is essential for the optimal function of numerous enzymes that are involved in mitochondrial energy metabolism. (Wikipedia) Cardiolipin biosynthesis occurs mainly in the mitochondria, but there also exists an alternative synthesis route for CDP-diacylglycerol that takes place in the endoplasmic reticulum. This second route may supplement this pathway. All membrane-localized enzymes are coloured dark green in the image. First, dihydroxyacetone phosphate (or glycerone phosphate) from glycolysis is used by the cytosolic enzyme glycerol-3-phosphate dehydrogenase [NAD(+)] to synthesize sn-glycerol 3-phosphate. Second, the mitochondrial outer membrane enzyme glycerol-3-phosphate acyltransferase esterifies an acyl-group to the sn-1 position of sn-glycerol 3-phosphate to form 1-acyl-sn-glycerol 3-phosphate (lysophosphatidic acid or LPA). Third, the enzyme 1-acyl-sn-glycerol-3-phosphate acyltransferase converts LPA into phosphatidic acid (PA or 1,2-diacyl-sn-glycerol 3-phosphate) by esterifying an acyl-group to the sn-2 position of the glycerol backbone. PA is then transferred to the inner mitochondrial membrane to continue cardiolipin synthesis. Fourth, magnesium-dependent phosphatidate cytidylyltransferase catalyzes the conversion of PA into CDP-diacylglycerol. Fifth, CDP-diacylglycerol--glycerol-3-phosphate 3-phosphatidyltransferase synthesizes phosphatidylglycerophosphate (PGP). Sixth, phosphatidylglycerophosphatase and protein-tyrosine phosphatase dephosphorylates PGP to form phosphatidylglycerol (PG). Last, cardiolipin synthase catalyzes the synthesis of cardiolipin by transferring a phosphatidyl group from a second CDP-diacylglycerol to PG. It requires a divalent metal cation cofactor.

Proteins
Glycerol-3-phosphate dehydrogenase [NAD(+)], cytoplasmic (GPD1, Q5EA88); Phosphatidate cytidylyltransferase 2 (CDS2, A0JNC1); Dihydroxyacetone phosphate acyltransferase (GNPAT, A4IF87); CDP-diacylglycerol--glycerol-3-phosphate 3-phosphatidyltransferase, mitochondrial (PGS1, Q2KJ28); CRLS1 protein (CRLS1, A5PJS7); Protein tyrosine phosphatase, mitochondrial 1 (PTPMT1, Q2NKZ7); 1-acyl-sn-glycerol-3-phosphate acyltransferase delta (AGPAT4, Q5E9R2)

Metabolites
CDP-DG(18:0/22:6(4Z,7Z,10Z,13Z,16Z,19Z)); CL(18:0/22:6(4Z,7Z,10Z,13Z,16Z,19Z)/18:0/22:6(4Z,7Z,10Z,13Z,16Z,19Z)); Coenzyme A; Cytidine monophosphate; Cytidine triphosphate; Dihydroxyacetone phosphate; Docosahexaenoyl-CoA; Glycerol 3-phosphate; Hydrogen Ion; LPA(18:0/0:0); NAD; NADH; PA(18:0/22:6(4Z,7Z,10Z,13Z,16Z,19Z)); PG(18:0/22:6(4Z,7Z,10Z,13Z,16Z,19Z)); PGP(18:0/22:6(4Z,7Z,10Z,13Z,16Z,19Z)); Phosphate; Pyrophosphate; Stearoyl-CoA; Water

Reactions and transport
1. NADH + Dihydroxyacetone phosphate + Hydrogen Ion => NAD + Glycerol 3-phosphate; enzyme: Glycerol-3-phosphate dehydrogenase [NAD(+)], cytoplasmic (GPD1)
2. Stearoyl-CoA + Glycerol 3-phosphate => Coenzyme A + LPA(18:0/0:0); enzyme: Dihydroxyacetone phosphate acyltransferase (GNPAT)
3. Docosahexaenoyl-CoA + LPA(18:0/0:0) => Coenzyme A + PA(18:0/22:6(4Z,7Z,10Z,13Z,16Z,19Z)); enzyme: 1-acyl-sn-glycerol-3-phosphate acyltransferase delta (AGPAT4)
4. Transport: PA(18:0/22:6(4Z,7Z,10Z,13Z,16Z,19Z)) [Mitochondrial Outer Membrane] => PA(18:0/22:6(4Z,7Z,10Z,13Z,16Z,19Z)) [Mitochondrial Inner Membrane]
5. Cytidine triphosphate + PA(18:0/22:6(4Z,7Z,10Z,13Z,16Z,19Z)) => CDP-DG(18:0/22:6(4Z,7Z,10Z,13Z,16Z,19Z)) + Pyrophosphate; enzyme: Phosphatidate cytidylyltransferase 2 (CDS2); EC 2.7.7.41
6. CDP-DG(18:0/22:6(4Z,7Z,10Z,13Z,16Z,19Z)) + Glycerol 3-phosphate => Cytidine monophosphate + PGP(18:0/22:6(4Z,7Z,10Z,13Z,16Z,19Z)); enzyme: CDP-diacylglycerol--glycerol-3-phosphate 3-phosphatidyltransferase, mitochondrial (PGS1); EC 2.7.8.5
7. Water + PGP(18:0/22:6(4Z,7Z,10Z,13Z,16Z,19Z)) => PG(18:0/22:6(4Z,7Z,10Z,13Z,16Z,19Z)) + Phosphate; enzyme: Protein tyrosine phosphatase, mitochondrial 1 (PTPMT1)
8. CDP-DG(18:0/22:6(4Z,7Z,10Z,13Z,16Z,19Z)) + PG(18:0/22:6(4Z,7Z,10Z,13Z,16Z,19Z)) => Cytidine monophosphate + CL(18:0/22:6(4Z,7Z,10Z,13Z,16Z,19Z)/18:0/22:6(4Z,7Z,10Z,13Z,16Z,19Z)); enzyme: CRLS1 protein (CRLS1)

Linked pathways
Glycolysis via Dihydroxyacetone phosphate